Cardiolipin Biosynthesis CL(11:0/i-13:0/a-15:0/21:0) (SMP0614124)

Organism: Rattus norvegicus
Category: Metabolite Pathway / Metabolic
Propagated by homology from SMP0187321

Summary
Cardiolipin (CL) is an important component of the inner mitochondrial membrane where it constitutes about 20% of the total lipid composition. It is essential for the optimal function of numerous enzymes that are involved in mitochondrial energy metabolism (Wikipedia). Cardiolipin biosynthesis occurs mainly in the mitochondria, but there also exists an alternative synthesis route for CDP-diacylglycerol that takes place in the endoplasmic reticulum. This second route may supplement this pathway. All membrane-localized enzymes are coloured dark green in the image. First, dihydroxyacetone phosphate (or glycerone phosphate) from glycolysis is used by the cytosolic enzyme glycerol-3-phosphate dehydrogenase [NAD(+)] to synthesize sn-glycerol 3-phosphate. Second, the mitochondrial outer membrane enzyme glycerol-3-phosphate acyltransferase esterifies an acyl-group to the sn-1 position of sn-glycerol 3-phosphate to form 1-acyl-sn-glycerol 3-phosphate (lysophosphatidic acid or LPA). Third, the enzyme 1-acyl-sn-glycerol-3-phosphate acyltransferase converts LPA into phosphatidic acid (PA or 1,2-diacyl-sn-glycerol 3-phosphate) by esterifying an acyl-group to the sn-2 position of the glycerol backbone. PA is then transferred to the inner mitochondrial membrane to continue cardiolipin synthesis. Fourth, magnesium-dependent phosphatidate cytidylyltransferase catalyzes the conversion of PA into CDP-diacylglycerol. Fifth, CDP-diacylglycerol--glycerol-3-phosphate 3-phosphatidyltransferase synthesizes phosphatidylglycerophosphate (PGP). Sixth, phosphatidylglycerophosphatase and protein-tyrosine phosphatase dephosphorylates PGP to form phosphatidylglycerol (PG). Last, cardiolipin synthase catalyzes the synthesis of cardiolipin by transferring a phosphatidyl group from a second CDP-diacylglycerol to PG. It requires a divalent metal cation cofactor.

References
PMID 15057822, PMID 22673903, PMID 15489334, PMID 15632090